One subsystem of EMBL GEMs Muricauda lutaonensis CC HSB 11, a genome-scale metabolic model of Muricauda lutaonensis CC HSB 11: 3 reactions and 3 genes.
The model file names no subsystems; reactions are grouped by the subsystem or pathway that their identifiers have in BiGG, VMH, KEGG or MetaCyc, so a group may be only a fragment of its pathway.

1. Acyl Carrier Protein Synthase, EC 3.6.1.-
   Coenzyme A + H2O → 2 H+ + Pantetheine 4'-phosphate + Adenosine 3',5'-bisphosphate  (cytosol)
   Genes: WP_045800854.1

2. Oxygen Independent coproporphyrinogen-III oxidase
   2 S-Adenosyl-L-methionine + Coproporphyrinogen III + 2 Nicotinamide adenine dinucleotide phosphate - reduced + 2 Ferredoxin (oxidized form 4:2) → 2 CO2 + 2 5'-Deoxyadenosine + 2 H+ + 2 L-Methionine + 2 Nicotinamide adenine dinucleotide phosphate + Protoporphyrinogen IX + 2 Ferredoxin (reduced form 4:2)  (cytosol)
   Genes: WP_045802019.1

3. Phosphopantothenate-cysteine ligase, EC 6.3.2.5
   D-4'-Phosphopantothenate + CTP + L-Cysteine → N-((R)-4-Phosphopantothenoyl)-L-cysteine + CDP + H+ + Phosphate  (cytosol)
   Genes: WP_045803094.1

Genes: WP_045800854.1, WP_045802019.1, WP_045803094.1

Subsystem: Vitamins and Cofactor Biosynthesis